One subsystem of SRR9205533.asm1 (Gibbons-Lab/2021_microbiome_course_data), a genome-scale metabolic model of an organism or community that the file does not name: 5 reactions and 7 genes.
The model file names no subsystems; reactions are grouped by the subsystem or pathway that their identifiers have in BiGG, VMH, KEGG or MetaCyc, so a group may be only a fragment of its pathway.

1. Hydroxyacylglutathione hydrolase, EC 3.1.2.6
   H2O + (R)-S-Lactoylglutathione -> Reduced glutathione + H+ + D-Lactate  (cytosol)
   Genes: k141_8_26

2. Methylglyoxal synthase, EC 4.2.3.3
   Dihydroxyacetone phosphate -> Methylglyoxal + Phosphate  (cytosol)
   Genes: k141_63_213 (can also be spontaneous)

3. Aldose reductase (methylglyoxal), EC 1.1.1.-
   H+ + Methylglyoxal + NADPH -> Acetol cytosol + NADP+  (cytosol)
   Genes: k141_40_117 or k141_54_372 or k141_63_113 or k141_8_25

4. D-Lactaldehyde:NAD+ 1-oxidoreductase, EC 1.1.1.78, 1.1.1.79
   H+ + Methylglyoxal + NADH -> D-Lactaldehyde + NAD+  (cytosol)
   Genes: k141_54_372 or k141_63_113

5. Lacaldehyde reductase (R-propane-1,2-diol forming), EC 1.1.1.77
   H+ + D-Lactaldehyde + NADH <-> (R)-Propane-1,2-diol + NAD+  (cytosol)
   Genes: k141_54_256 or k141_54_372 or k141_63_113

Genes: k141_40_117, k141_54_372, k141_63_113, k141_8_25, k141_8_26, k141_54_256, k141_63_213

Subsystem: Methylglyoxal Metabolism